mgen (cdanielmachado/carveme): Transport
Organism: Mycoplasmoides genitalium G37
98 reactions and 30 genes.
The model file names no subsystems; reactions are grouped by the subsystem or pathway that their identifiers have in BiGG, VMH, KEGG or MetaCyc, so a group may be only a fragment of its pathway.

1. 2  hydroxymethyl phenol transport inout via proton symport (2HXMPt6)
   2 Hydroxymethyl phenol [extracellular space] + H+ [extracellular space] <=> 2 Hydroxymethyl phenol [cytosol] + H+ [cytosol]

2. 2-Oxobutanoate transport (transport mechanism unknown - evidence from biolog data) (2OBUT_Et)
   2-Oxobutanoate [extracellular space] <=> 2-Oxobutanoate [cytosol]

3. 3 methylbutanoic acid transport H symport (3MBAt6)
   3 methylbutanoic acid [cytosol] + H+ [cytosol] <=> 3 methylbutanoic acid [extracellular space] + H+ [extracellular space]

4. N-Acetyl-D-glucosamine transport via PEP:Pyr PTS (ACGApts)
   N-Acetyl-D-glucosamine [extracellular space] + Phosphoenolpyruvate [cytosol] => N-Acetyl-D-glucosamine 6-phosphate [cytosol] + Pyruvate [cytosol]
   Genes: MG041 or MG429 or (MG041 and MG069 and MG429)

5. Galactose transport via PTS (GALpts)
   D-Galactose [extracellular space] + Phosphoenolpyruvate [cytosol] <=> D-Galactose 6-phosphate [cytosol] + Pyruvate [cytosol]
   Genes: MG041 and MG429

6. Acetate reversible transport via proton symport (ACt2r_1)
   Acetate [cytosol] + H+ [extracellular space] => Acetate [extracellular space] + H+ [cytosol]

7. Dipeptide transport via ABC system ala-gln (ALAGLNtr)
   Ala-Gln [extracellular space] + ATP [cytosol] + H2O [cytosol] => ADP [cytosol] + Ala-Gln [cytosol] + H+ [cytosol] + Phosphate [cytosol]

8. Dipeptide transport via ABC system ala-gly (ALAGLYtr)
   L-alanylglycine [extracellular space] + ATP [cytosol] + H2O [cytosol] => ADP [cytosol] + L-alanylglycine [cytosol] + H+ [cytosol] + Phosphate [cytosol]

9. Dipeptide transport via ABC system ala-his (ALAHIStr)
   Ala-His [extracellular space] + ATP [cytosol] + H2O [cytosol] => ADP [cytosol] + Ala-His [cytosol] + H+ [cytosol] + Phosphate [cytosol]

10. Dipeptide transport via ABC system ala-leu (ALALEUt)
   Ala-Leu [extracellular space] + ATP [cytosol] + H2O [cytosol] => ADP [cytosol] + Ala-Leu [cytosol] + H+ [cytosol] + Phosphate [cytosol]

11. Dipeptide transport via ABC system ala-thr (ALATHRtr)
   Ala-L-Thr-L [extracellular space] + ATP [cytosol] + H2O [cytosol] => ADP [cytosol] + Ala-L-Thr-L [cytosol] + H+ [cytosol] + Phosphate [cytosol]

12. AMP transport inout via proton symport (AMPt6)
   AMP [extracellular space] + H+ [extracellular space] => AMP [cytosol] + H+ [cytosol]

13. ARBT6Pt
   Arbutin 6-phosphate [extracellular space] <=> Arbutin 6-phosphate [cytosol]

14. Arbutin transport via PEPPyr PTS (ARBTpts)
   Arbutin [extracellular space] + Phosphoenolpyruvate [cytosol] => Arbutin 6-phosphate [cytosol] + Pyruvate [cytosol]
   Genes: MG429 or (MG041 and MG429)

15. L-arabinose transport via ABC system (ARBabc), EC 3.6.3.17
   L-Arabinose [extracellular space] + ATP [cytosol] + H2O [cytosol] => ADP [cytosol] + L-Arabinose [cytosol] + H+ [cytosol] + Phosphate [cytosol]
   Genes: MG189

16. Biotin ABC transporter (BTNt)
   ATP [cytosol] + Biotin [extracellular space] + H2O [cytosol] => ADP [cytosol] + Biotin [cytosol] + H+ [cytosol] + Phosphate [cytosol]
   Genes: MG179 and MG180 and MG181

17. Calcium efflux  via ABC system (CA2abc1), EC 3.6.3.8
   ATP [cytosol] + Calcium [cytosol] + H2O [cytosol] => ADP [cytosol] + Calcium [extracellular space] + H+ [cytosol] + Phosphate [cytosol]
   Genes: MG071

18. Cellobiose transport (transport mechanism unknown - evidence from biolog data) (CELLB_Et)
   Cellobiose [extracellular space] <=> Cellobiose [cytosol]

19. CMP transport inout via proton symport (CMPt6)
   CMP [extracellular space] + H+ [extracellular space] => CMP [cytosol] + H+ [cytosol]

20. COAt
   CoA [extracellular space] <=> CoA [cytosol]

21. Major Facilitator(MFS) TCDB:2.A.1.14.6 (Clt)
   Chloride [extracellular space] <=> Chloride [cytosol]

22. Copper transport via ABC system (Cuabc), EC 3.6.3.4
   ATP [cytosol] + Copper [extracellular space] + H2O [cytosol] => ADP [cytosol] + Copper [cytosol] + H+ [cytosol] + Phosphate [cytosol]

23. Dodecanoate transport via proton symport (DDCAt2pp)
   Dodecanoate (n-C12:0) [periplasm] + H+ [periplasm] => Dodecanoate (n-C12:0) [cytosol] + H+ [cytosol]

24. Dihydroxyacetone transport via facilitated diffusion (DHAt)
   Dihydroxyacetone [extracellular space] <=> Dihydroxyacetone [cytosol]

25. Dipeptide transport via ABC system  ala asp (DIPEPabc1)
   Ala L asp L [extracellular space] + ATP [cytosol] + H2O [cytosol] => ADP [cytosol] + Ala L asp L [cytosol] + H+ [cytosol] + Phosphate [cytosol]
   Genes: MG077

26. Dipeptide transport via ABC system  gly glu (DIPEPabc10)
   ATP [cytosol] + Gly glu L [extracellular space] + H2O [cytosol] => ADP [cytosol] + Gly glu L [cytosol] + H+ [cytosol] + Phosphate [cytosol]
   Genes: MG077

27. Dipeptide transport via ABC system  met ala (DIPEPabc12)
   ATP [cytosol] + H2O [cytosol] + Met L ala L C8H16N2O3S [extracellular space] => ADP [cytosol] + H+ [cytosol] + Met L ala L C8H16N2O3S [cytosol] + Phosphate [cytosol]
   Genes: MG077

28. Dipeptide transport via ABC system  gly asp (DIPEPabc13)
   ATP [cytosol] + Gly asp L [extracellular space] + H2O [cytosol] => ADP [cytosol] + Gly asp L [cytosol] + H+ [cytosol] + Phosphate [cytosol]
   Genes: MG077

29. Dipeptide transport via ABC system  gly pro L (DIPEPabc14)
   ATP [cytosol] + Gly pro L C7H12N2O3 [extracellular space] + H2O [cytosol] => ADP [cytosol] + Gly pro L C7H12N2O3 [cytosol] + H+ [cytosol] + Phosphate [cytosol]
   Genes: MG077

30. Dipeptide transport via ABC system  cgly (DIPEPabc15)
   ATP [cytosol] + Cys Gly [extracellular space] + H2O [cytosol] => ADP [cytosol] + Cys Gly [cytosol] + H+ [cytosol] + Phosphate [cytosol]
   Genes: MG077

31. Dipeptide transport via ABC system  ala glu (DIPEPabc3)
   Ala L glu L [extracellular space] + ATP [cytosol] + H2O [cytosol] => ADP [cytosol] + Ala L glu L [cytosol] + H+ [cytosol] + Phosphate [cytosol]
   Genes: MG077

32. Dipeptide transport via ABC system  gly asn (DIPEPabc8)
   ATP [cytosol] + Gly asn L [extracellular space] + H2O [cytosol] => ADP [cytosol] + Gly asn L [cytosol] + H+ [cytosol] + Phosphate [cytosol]
   Genes: MG077

33. Iron (II) transport via ABC system (FE2abc)
   ATP [cytosol] + Fe2+ [extracellular space] + H2O [cytosol] => ADP [cytosol] + Fe2+ [cytosol] + H+ [cytosol] + Phosphate [cytosol]
   Genes: MG024 or MG442

34. Iron (III) transport via ABC system (FE3abc), EC 3.6.3.30
   ATP [cytosol] + Iron (Fe3+) [extracellular space] + H2O [cytosol] => ADP [cytosol] + Iron (Fe3+) [cytosol] + H+ [cytosol] + Phosphate [cytosol]
   Genes: MG290

35. Iron  III  dicitrate transport via ABC system (FEDCabc)
   ATP [cytosol] + 2 Citrate [extracellular space] + Iron (Fe3+) [extracellular space] + H2O [cytosol] => ADP [cytosol] + 2 Citrate [cytosol] + Iron (Fe3+) [cytosol] + H+ [cytosol] + Phosphate [cytosol]
   Genes: MG390

36. Formate transport in via proton symport (FORt2)
   Formate [extracellular space] + H+ [extracellular space] => Formate [cytosol] + H+ [cytosol]

37. D-fructose transport via PEP:Pyr PTS (FRUpts)
   D-Fructose [extracellular space] + Phosphoenolpyruvate [cytosol] => D-Fructose 1-phosphate [cytosol] + Pyruvate [cytosol]
   Genes: MG041 or MG429 or (MG041 and MG062) or (MG041 and MG429) or (MG062 and MG429)

38. Galactitol transport via PEP:Pyr PTS (GALTpts)
   Galactitol [extracellular space] + Phosphoenolpyruvate [cytosol] => Galactitol 1-phosphate [cytosol] + Pyruvate [cytosol]
   Genes: MG041 or (MG041 and MG429)

39. D-glucosamine transport via PEP:Pyr PTS (GAMpts)
   D-Glucosamine [extracellular space] + Phosphoenolpyruvate [cytosol] => D-Glucosamine 6-phosphate [cytosol] + Pyruvate [cytosol]
   Genes: MG429 or (MG041 and MG429)

40. D-glucose transport via PEP:Pyr PTS (GLCpts)
   D-Glucose [extracellular space] + Phosphoenolpyruvate [cytosol] => D-Glucose 6-phosphate [cytosol] + Pyruvate [cytosol]
   Genes: MG041 or (MG069 and MG429) or (MG041 and MG069 and MG429)

41. L-glutamine transport via ABC system (GLNabc), EC 3.6.3.21
   ATP [cytosol] + L-Glutamine [extracellular space] + H2O [cytosol] => ADP [cytosol] + L-Glutamine [cytosol] + H+ [cytosol] + Phosphate [cytosol]
   Genes: MG390

42. L-glutamate transport via ABC system (GLUabc), EC 3.6.3.21
   ATP [cytosol] + L-Glutamate [extracellular space] + H2O [cytosol] => ADP [cytosol] + L-Glutamate [cytosol] + H+ [cytosol] + Phosphate [cytosol]
   Genes: MG065

43. Gly-Cys ABC transporters (GLYCYSabc)
   ATP [cytosol] + Gly-Cys [extracellular space] + H2O [cytosol] => ADP [cytosol] + Gly-Cys [cytosol] + Phosphate [cytosol]

44. Dipeptide transport via ABC system gly-gln (GLYGLNtr)
   ATP [cytosol] + Gly-Gln [extracellular space] + H2O [cytosol] => ADP [cytosol] + Gly-Gln [cytosol] + H+ [cytosol] + Phosphate [cytosol]

45. Tripeptide transport (GLYGLYGLNtr)
   ATP [cytosol] + Glycine-glycine-glutamine tripeptide [extracellular space] + H2O [cytosol] => ADP [cytosol] + Glycine-glycine-glutamine tripeptide [cytosol] + H+ [cytosol] + Phosphate [cytosol]

46. Gly-Leu ABC transporters (GLYLEUtr)
   ATP [cytosol] + Gly-Leu [extracellular space] + H2O [cytosol] => ADP [cytosol] + Gly-Leu [cytosol] + Phosphate [cytosol]

47. Dipeptide transport via ABC system gly-met (GLYMETtr)
   ATP [cytosol] + Gly-Met [extracellular space] + H2O [cytosol] => ADP [cytosol] + Gly-Met [cytosol] + H+ [cytosol] + Phosphate [cytosol]

48. Gly-Phe ABC transporters (GLYPHEtr)
   ATP [cytosol] + Gly-Phe [extracellular space] + H2O [cytosol] => ADP [cytosol] + Gly-Phe [cytosol] + Phosphate [cytosol]

49. Gly-Try ABC transporters (GLYTYRabc)
   ATP [cytosol] + Gly-Tyr [extracellular space] + H2O [cytosol] => ADP [cytosol] + Gly-Tyr [cytosol] + Phosphate [cytosol]

50. GMP transport inout via proton symport (GMPt6)
   GMP [extracellular space] + H+ [extracellular space] => GMP [cytosol] + H+ [cytosol]

51. Glutathione transport (GTHRDt2_1)
   ATP [cytosol] + Reduced glutathione [extracellular space] + H2O [cytosol] => ADP [cytosol] + Reduced glutathione [cytosol] + H+ [cytosol] + Phosphate [cytosol]
   Genes: MG077

52. Hexadecanoate transport via proton symport (HDCAt2)
   H+ [extracellular space] + Hexadecanoate (n-C16:0) [extracellular space] => H+ [cytosol] + Hexadecanoate (n-C16:0) [cytosol]

53. L-isoleucine transport via ABC system (ILEabc)
   ATP [cytosol] + H2O [cytosol] + L-Isoleucine [extracellular space] => ADP [cytosol] + H+ [cytosol] + L-Isoleucine [cytosol] + Phosphate [cytosol]

54. Myo-Inositol transport (transport mechanism unknown - evidence from biolog data) (INOST_Et)
   Myo-Inositol [extracellular space] <=> Myo-Inositol [cytosol]

55. Inositol transport in via ABC transport (INSTabc)
   ATP [cytosol] + H2O [cytosol] + Myo-Inositol [extracellular space] => ADP [cytosol] + H+ [cytosol] + Myo-Inositol [cytosol] + Phosphate [cytosol]
   Genes: MG187

56. LACLt2
   L-Lactate [extracellular space] <=> L-Lactate [cytosol]

57. Lipoate transport via proton symport (LIPOPBt)
   H+ [extracellular space] + Lipoate [extracellular space] => H+ [cytosol] + Lipoate [cytosol]
   Genes: MG270

58. Tripeptide transport (LYSGLUGLYtr)
   ATP [cytosol] + H2O [cytosol] + Lysine-glutamine-glycine tripeptide [extracellular space] => ADP [cytosol] + H+ [cytosol] + Lysine-glutamine-glycine tripeptide [cytosol] + Phosphate [cytosol]

59. Maltose transport via PEP:Pyr PTS (MALTpts)
   Maltose [extracellular space] + Phosphoenolpyruvate [cytosol] => Maltose 6'-phosphate [cytosol] + Pyruvate [cytosol]
   Genes: MG429 or (MG041 and MG069 and MG429)

60. D-mannose transport via PEP:Pyr PTS (MANpts)
   D-Mannose [extracellular space] + Phosphoenolpyruvate [cytosol] => D-Mannose 6-phosphate [cytosol] + Pyruvate [cytosol]
   Genes: MG041 or MG429 or (MG041 and MG069 and MG429)

61. D-methionine transport via ABC system (METDabc)
   ATP [cytosol] + H2O [cytosol] + D-Methionine [extracellular space] => ADP [cytosol] + H+ [cytosol] + D-Methionine [cytosol] + Phosphate [cytosol]
   Genes: MG467

62. L-Methionine S-oxide transport via ABC system (METSOX1abc)
   ATP [cytosol] + H2O [cytosol] + L-Methionine Sulfoxide [extracellular space] => ADP [cytosol] + H+ [cytosol] + L-Methionine Sulfoxide [cytosol] + Phosphate [cytosol]

63. L-Methionine R-oxide transport via ABC system (METSOX2abc)
   ATP [cytosol] + H2O [cytosol] + L-methionine-R-sulfoxide [extracellular space] => ADP [cytosol] + H+ [cytosol] + L-methionine-R-sulfoxide [cytosol] + Phosphate [cytosol]

64. L methionine S oxide transport via ABC system (METSabc)
   ATP [cytosol] + H2O [cytosol] + L Methionine S oxide [extracellular space] => ADP [cytosol] + H+ [cytosol] + L Methionine S oxide [cytosol] + Phosphate [cytosol]

65. L-methionine transport via ABC system (METabc)
   ATP [cytosol] + H2O [cytosol] + L-Methionine [extracellular space] => ADP [cytosol] + H+ [cytosol] + L-Methionine [cytosol] + Phosphate [cytosol]
   Genes: MG467

66. Magnesium transport in/out via permease (no H+) (MGt5)
   Magnesium [cytosol] <=> Magnesium [extracellular space]

67. Mannitol transport via PEP:Pyr PTS (MNLpts)
   D-Mannitol [extracellular space] + Phosphoenolpyruvate [cytosol] => D-Mannitol 1-phosphate [cytosol] + Pyruvate [cytosol]
   Genes: MG041 or MG429 or (MG041 and MG429)

68. Manganese transport via ABC system (MNabc), EC 3.6.3.35
   ATP [cytosol] + H2O [cytosol] + Manganese [extracellular space] => ADP [cytosol] + H+ [cytosol] + Manganese [cytosol] + Phosphate [cytosol]
   Genes: MG421

69. Octadecanoate transport via proton symport (OCDCAt2pp)
   H+ [periplasm] + Octadecanoate (n-C18:0) [periplasm] => H+ [cytosol] + Octadecanoate (n-C18:0) [cytosol]

70. Octadecenoate transport via proton symport (OCDCEAt2pp)
   H+ [periplasm] + Octadecenoate (n-C18:1) [periplasm] => H+ [cytosol] + Octadecenoate (n-C18:1) [cytosol]

71. Phosphate transport via ABC system (PIabc), EC 3.6.3.27
   ATP [cytosol] + H2O [cytosol] + Phosphate [extracellular space] => ADP [cytosol] + H+ [cytosol] + 2 Phosphate [cytosol]
   Genes: MG410 or MG411 or MG412 or (MG410 and MG411)

72. Propanoyl phosphate transport (transport mechanism unknown - evidence from biolog data) (PPAP_Et)
   Propanoyl phosphate [extracellular space] <=> Propanoyl phosphate [cytosol]

73. Diphosphate transport in via ABC system (PPIabc)
   ATP [cytosol] + H2O [cytosol] + Diphosphate [extracellular space] => ADP [cytosol] + H+ [cytosol] + Phosphate [cytosol] + Diphosphate [cytosol]
   Genes: MG410

74. Tripeptide Opp3 transport (PROHISGLUtr)
   ATP [cytosol] + H2O [cytosol] + Proline-histidine-glutamine tripeptide [extracellular space] => ADP [cytosol] + H+ [cytosol] + Phosphate [cytosol] + Proline-histidine-glutamine tripeptide [cytosol]
   Genes: MG077 and MG078 and MG079 and MG080

75. Putrescine transport via ABC system (PTRCabc), EC 3.6.3.31
   ATP [cytosol] + H2O [cytosol] + Putrescine [extracellular space] => ADP [cytosol] + H+ [cytosol] + Phosphate [cytosol] + Putrescine [cytosol]
   Genes: MG044 or (MG042 and MG044) or (MG042 and MG043 and MG044)

76. Riboflavin transport in via proton symport (RIBFLVt2)
   H+ [extracellular space] + Riboflavin C17H20N4O6 [extracellular space] => H+ [cytosol] + Riboflavin C17H20N4O6 [cytosol]
   Genes: MG179 and MG180 and MG181

77. L-Rhamnose transport (transport mechanism unknown - evidence from biolog data) (RMN_Et)
   L-Rhamnose [extracellular space] <=> L-Rhamnose [cytosol]

78. L-rhamnose transport (ATP-dependent) (RMNabc)
   ATP [cytosol] + H2O [cytosol] + L-Rhamnose [extracellular space] => ADP [cytosol] + H+ [cytosol] + Phosphate [cytosol] + L-Rhamnose [cytosol]
   Genes: MG080

79. Salicin transport via PEP:Pyr PTS (SALCpts)
   Phosphoenolpyruvate [cytosol] + Salicin [extracellular space] => Pyruvate [cytosol] + Salicin 6-phosphate [cytosol]
   Genes: MG429 or (MG041 and MG429)

80. Tripeptide transport (SERGLUGLNtr)
   ATP [cytosol] + H2O [cytosol] + Serine-glutamine-glycine tripeptide [extracellular space] => ADP [cytosol] + H+ [cytosol] + Phosphate [cytosol] + Serine-glutamine-glycine tripeptide [cytosol]
   Genes: MG077 and MG078 and MG079 and MG080

81. Spermidine transport via ABC system (SPMDabc), EC 3.6.3.31
   ATP [cytosol] + H2O [cytosol] + Spermidine [extracellular space] => ADP [cytosol] + H+ [cytosol] + Phosphate [cytosol] + Spermidine [cytosol]
   Genes: MG042 or MG044 or (MG042 and MG044) or (MG042 and MG043 and MG044)

82. STFRNAt
   Staphyloferrin A [cytosol] => Staphyloferrin A [extracellular space]

83. Sucrose transport via PEP:Pyr PTS (SUCpts)
   Phosphoenolpyruvate [cytosol] + Sucrose [extracellular space] => Pyruvate [cytosol] + Sucrose 6-phosphate [cytosol]
   Genes: MG041 or MG429 or (MG041 and MG429)

84. Alpha,alpha'-Trehalose 6-phosphate transport (transport mechanism unknown - evidence from biolog data) (TRE6P_Et)
   Alpha,alpha'-Trehalose 6-phosphate [extracellular space] <=> Alpha,alpha'-Trehalose 6-phosphate [cytosol]

85. Trehalose transport via PEP:Pyr PTS (TREpts), EC 2.7.1.69
   Phosphoenolpyruvate [cytosol] + Trehalose [extracellular space] => Pyruvate [cytosol] + Alpha,alpha'-Trehalose 6-phosphate [cytosol]
   Genes: MG041 or MG429 or (MG041 and MG429)

86. Tetradecanoate transport via proton symport (TTDCAt2pp)
   H+ [periplasm] + Tetradecanoate (n-C14:0) [periplasm] => H+ [cytosol] + Tetradecanoate (n-C14:0) [cytosol]

87. L-valine transport via ABC system (VALabc)
   ATP [cytosol] + H2O [cytosol] + L-Valine [extracellular space] => ADP [cytosol] + H+ [cytosol] + Phosphate [cytosol] + L-Valine [cytosol]

88. D-xylose transport via ABC system (XYLabc)
   ATP [cytosol] + H2O [cytosol] + D-Xylose [extracellular space] => ADP [cytosol] + H+ [cytosol] + Phosphate [cytosol] + D-Xylose [cytosol]
   Genes: MG119 or (MG078 and MG080)

89. Zinc transport via ABC system (ZNabc), EC 3.6.3.5
   ATP [cytosol] + H2O [cytosol] + Zinc [extracellular space] => ADP [cytosol] + H+ [cytosol] + Phosphate [cytosol] + Zinc [cytosol]
   Genes: MG290

90. Facilitated diffusion (r0963)
   Folate [extracellular space] => Folate [cytosol]
   Genes: MG179 and MG180 and MG181

91. Acetoin transport via ABC system (ACTNabc)
   R Acetoin [extracellular space] + ATP [cytosol] + H2O [cytosol] => R Acetoin [cytosol] + ADP [cytosol] + H+ [cytosol] + Phosphate [cytosol]
   Genes: MG065 or MG526

92. Acetoin efflux  via ABC system (ACTNabc1)
   R Acetoin [cytosol] + ATP [cytosol] + H2O [cytosol] => R Acetoin [extracellular space] + ADP [cytosol] + H+ [cytosol] + Phosphate [cytosol]
   Genes: MG065

93. Cobalt (Co+2) transport via diffusion (extracellular to cytoplasm) (COBALTt5)
   Co2+ [cytosol] <=> Co2+ [extracellular space]

94. Cobalt transport via ABC system (COabc)
   ATP [cytosol] + Co2+ [extracellular space] + H2O [cytosol] => ADP [cytosol] + Co2+ [cytosol] + H+ [cytosol] + Phosphate [cytosol]
   Genes: MG180 and MG181

95. Nickel transport via ABC system (NIabc), EC 3.6.3.24
   ATP [cytosol] + H2O [cytosol] + Nickel [extracellular space] => ADP [cytosol] + H+ [cytosol] + Nickel [cytosol] + Phosphate [cytosol]
   Genes: MG077

96. Nickel transport in/out via permease(noH+) (NIt5)
   Nickel [cytosol] <=> Nickel [extracellular space]

97. D-ribose transport via ABC system (RIBabc), EC 3.6.3.17
   ATP [cytosol] + H2O [cytosol] + D-Ribose [extracellular space] => ADP [cytosol] + H+ [cytosol] + Phosphate [cytosol] + D-Ribose [cytosol]
   Genes: MG119

98. D ribose transport out via ABC system (RIBabc1)
   ATP [cytosol] + H2O [cytosol] + D-Ribose [cytosol] => ADP [cytosol] + H+ [cytosol] + Phosphate [cytosol] + D-Ribose [extracellular space]
   Genes: MG119

Genes: MG041, MG429, MG069, MG065, MG526, MG189, MG179, MG180, MG181, MG071, MG077, MG024, MG442, MG290, MG390, MG062, MG187, MG270, MG467, MG421, MG410, MG411, MG412, MG078, MG079, MG080, MG044, MG042, MG043, MG119